Selenocompound metabolism in Helicobacter pylori J166
Subsystem of 102611.3 (emmamglass/PATHGENN), a genome-scale metabolic model of Helicobacter pylori J166. It holds 6 reactions and 13 genes.
The model file names no subsystems; reactions are grouped by the subsystem or pathway that their identifiers have in BiGG, VMH, KEGG or MetaCyc, so a group may be only a fragment of its pathway.
Identifiers like rpe:RPE_1761 are KEGG genes, often of other species, which seem to stand in for this genome's matching genes.

1. ATP:selenate adenylyltransferase (rxn23129_c), EC 2.7.7.4
   Selenate + ATP <-> PPi + Adenylylselenate  (cytosol)
   Genes: rpe:RPE_1761 or fla:SY85_11130 or aol:S58_11700 or pmob:HG718_01310 or ccoi:YSU_00810 or ahu:A6A40_03165

2. Hydrogen selenide:NADP+ oxidoreductase (rxn32752_c), EC 1.8.1.-, 1.8.1.9
   Selenite + 3 NADPH + 4 H+ <-> 3 H2O + 3 NADP + Selenide  (cytosol)
   Genes: mhad:B586_16720 or hpyo:HPOK113_1124 or tsh:Tsac_0928 or hpy:HP0825

3. methaneselenol:NADP+ oxidoreductase (rxn16213_c), EC 1.8.1.9
   Methylselenic acid + 2 NADPH + 3 H+ <-> Methaneselenol + 2 H2O + 2 NADP  (cytosol)
   Genes: mhad:B586_16720 or hpyo:HPOK113_1124 or tsh:Tsac_0928 or hpy:HP0825

4. Selenocystathionine L-homocysteine-lyase (deaminating) (rxn03379_c), EC 4.4.1.8
   Selenocystathionine + H2O <-> NH3 + Pyruvate + Selenohomocysteine  (cytosol)
   Genes: hpyl:HPOK310_0118

5. 5-methyltetrahydropteroyltri-L-glutamate:L-selenohomocysteine Se-methyltransferase (rxn16206_c), EC 2.1.1.13, 2.1.1.14
   5-Methyltetrahydropteroyltri-L-glutamate + Selenohomocysteine <-> Tetrahydropteroyltri-L-glutamate + Selenomethionine  (cytosol)
   Genes: daa:AKL17_2636

6. Selenocysteine synthase (rxn35492_c), EC 2.9.1.1
   Selenophosphate + L-Seryl-tRNA(Sec) <-> L-Selenocysteinyl-tRNA(Sec) + Phosphate + 2 H+  (cytosol)
   Genes: hpl:HPB8_15

Genes: daa:AKL17_2636, rpe:RPE_1761, fla:SY85_11130, aol:S58_11700, pmob:HG718_01310, ccoi:YSU_00810, ahu:A6A40_03165, mhad:B586_16720, hpyo:HPOK113_1124, tsh:Tsac_0928, hpy:HP0825, hpyl:HPOK310_0118, hpl:HPB8_15